A KEGG organism pathway
Organism: Streptococcus pyogenes SSI-1 (serotype M3) (Prokaryotes > Bacteria > Bacilli > Streptococcus)
Derived from the reference map by orthology, which does not show that the pathway is active here.

Reaction sequence 1
1. alpha-D-Glucose => alpha-D-Glucose 6-phosphate. ATP + alpha-D-Glucose <=> ADP + alpha-D-Glucose 6-phosphate (R01786, EC 2.7.1.2). Catalysed by glucokinase: SPs0682.
2. alpha-D-Glucose 6-phosphate <=> D-Fructose 6-phosphate (R13199, EC 5.3.1.9). Catalysed by glucose-6-phosphate isomerase: SPs0162.
3. D-Fructose 6-phosphate => D-Fructose 1,6-bisphosphate. ATP + D-Fructose 6-phosphate <=> ADP + D-Fructose 1,6-bisphosphate (R00756, EC 2.7.1.11). Catalysed by 6-phosphofructokinase 1: SPs1112.
4. D-Fructose 1,6-bisphosphate <=> Glycerone phosphate + D-Glyceraldehyde 3-phosphate (R01068, EC 4.1.2.13). Catalysed by fructose-bisphosphate aldolase, class II: SPs0237.
5. Glycerone phosphate <=> D-Glyceraldehyde 3-phosphate. D-Glyceraldehyde 3-phosphate <=> Glycerone phosphate (R01015, EC 5.3.1.1). Catalysed by triosephosphate isomerase (TIM): SPs1422.
6. D-Glyceraldehyde 3-phosphate <=> 3-Phospho-D-glyceroyl phosphate. D-Glyceraldehyde 3-phosphate + Orthophosphate + NAD+ <=> 3-Phospho-D-glyceroyl phosphate + NADH + H+ (R01061, EC 1.2.1.12). Catalysed by glyceraldehyde 3-phosphate dehydrogenase (phosphorylating): SPs0207.
7. 3-Phospho-D-glyceroyl phosphate <=> 3-Phospho-D-glycerate. ATP + 3-Phospho-D-glycerate <=> ADP + 3-Phospho-D-glyceroyl phosphate (R01512, EC 2.7.2.3). Catalysed by phosphoglycerate kinase: SPs0243.
8. 3-Phospho-D-glycerate <=> 2-Phospho-D-glycerate. 2-Phospho-D-glycerate <=> 3-Phospho-D-glycerate (R01518, EC 5.4.2.11). Catalysed by 2,3-bisphosphoglycerate-dependent phosphoglycerate mutase: SPs0775.
9. 2-Phospho-D-glycerate <=> Phosphoenolpyruvate. 2-Phospho-D-glycerate <=> Phosphoenolpyruvate + H2O (R00658, EC 4.2.1.11). Catalysed by enolase 1/2/3: SPs1375.
10. Phosphoenolpyruvate => Pyruvate. ATP + Pyruvate <=> ADP + Phosphoenolpyruvate (R00200, EC 2.7.1.40). Catalysed by pyruvate kinase: SPs1111.

Reaction sequence 2
1. D-Fructose 6-phosphate + D-Glyceraldehyde 3-phosphate <=> D-Erythrose 4-phosphate + D-Xylulose 5-phosphate (R01067, EC 2.2.1.1). Catalysed by transketolase: SPs0404.
2. D-Erythrose 4-phosphate + D-Fructose 6-phosphate <=> Sedoheptulose 7-phosphate + D-Glyceraldehyde 3-phosphate. Sedoheptulose 7-phosphate + D-Glyceraldehyde 3-phosphate <=> D-Erythrose 4-phosphate + D-Fructose 6-phosphate (R08575, EC 2.2.1.2). Catalysed by transaldolase: SPs0403, SPs1679.
3. Sedoheptulose 7-phosphate + D-Glyceraldehyde 3-phosphate <=> D-Ribose 5-phosphate + D-Xylulose 5-phosphate (R01641, EC 2.2.1.1). Catalysed by transketolase: SPs0404.
4. D-Xylulose 5-phosphate <=> D-Ribulose 5-phosphate. D-Ribulose 5-phosphate <=> D-Xylulose 5-phosphate (R01529, EC 5.1.3.1). Catalysed by ribulose-phosphate 3-epimerase: SPs0197.
5. D-Ribulose 5-phosphate <=> D-Ribose 5-phosphate. D-Ribose 5-phosphate <=> D-Ribulose 5-phosphate (R01056, EC 5.3.1.6). Catalysed by ribose 5-phosphate isomerase A: SPs1245.

Reaction sequence 3
1. L-Serine => O-Acetyl-L-serine. L-Serine + Acetyl-CoA <=> O-Acetyl-L-serine + CoA (R00586, EC 2.3.1.30). Catalysed by serine O-acetyltransferase: SPs1676.
2. O-Acetyl-L-serine + Hydrogen sulfide => L-Cysteine. O-Acetyl-L-serine + Hydrogen sulfide <=> L-Cysteine + Acetate (R00897, EC 2.5.1.47). Catalysed by cysteine synthase: SPs0499.

Reaction sequence 4
1. Acetyl-CoA <=> Acetyl phosphate. Acetyl-CoA + Orthophosphate <=> CoA + Acetyl phosphate (R00230, EC 2.3.1.8). Catalysed by phosphate acetyltransferase: SPs0988.
2. Acetyl phosphate <=> Acetate. ATP + Acetate <=> ADP + Acetyl phosphate (R00315, EC 2.7.2.1). Catalysed by acetate kinase: SPs0087.

Reaction sequence 5 (genes listed for only part of it)
1. D-Gluconic acid => 2-Dehydro-3-deoxy-D-gluconate. Reaction R01538. No gene is listed for this step.
2. 2-Dehydro-3-deoxy-D-gluconate => 2-Dehydro-3-deoxy-6-phospho-D-gluconate. ATP + 2-Dehydro-3-deoxy-D-gluconate <=> ADP + 2-Dehydro-3-deoxy-6-phospho-D-gluconate (R01541, EC 2.7.1.45). Catalysed by 2-dehydro-3-deoxygluconokinase: SPs1406.
3. 2-Dehydro-3-deoxy-6-phospho-D-gluconate <=> D-Glyceraldehyde 3-phosphate + Pyruvate (R05605, EC 4.1.2.14). Catalysed by 2-dehydro-3-deoxyphosphogluconate aldolase / (4S)-4-hydroxy-2-oxoglutarate aldolase: SPs1405.
4. D-Glyceraldehyde 3-phosphate <=> 3-Phospho-D-glyceroyl phosphate. Reaction R01061 (SPs0207), as in step 6 of reaction sequence 1.
5. 3-Phospho-D-glyceroyl phosphate <=> 3-Phospho-D-glycerate. Reaction R01512 (SPs0243), as in step 7 of reaction sequence 1.

Further reactions
- Acetyl-CoA => Malonyl-CoA. ATP + Acetyl-CoA + HCO3- <=> ADP + Orthophosphate + Malonyl-CoA (R00742, EC 6.4.1.2). Catalysed by acetyl-CoA carboxylase, biotin carboxylase subunit: SPs0347; acetyl-CoA carboxylase carboxyl transferase subunit alpha: SPs0349; acetyl-CoA carboxylase carboxyl transferase subunit beta: SPs0348; acetyl-CoA carboxylase biotin carboxyl carrier protein: SPs0345.
- Acetoacetyl-CoA <=> Acetyl-CoA. 2 Acetyl-CoA <=> CoA + Acetoacetyl-CoA (R00238, EC 2.3.1.9). Catalysed by acetyl-CoA C-acetyltransferase: SPs0110, SPs0484, SPs1484.
- Phosphoenolpyruvate => Oxaloacetate. Orthophosphate + Oxaloacetate <=> H2O + Phosphoenolpyruvate + CO2 (R00345, EC 4.1.1.31). Catalysed by phosphoenolpyruvate carboxylase: SPs1425.
- D-Erythrose 4-phosphate + Glycerone phosphate => Sedoheptulose 1,7-bisphosphate. Sedoheptulose 1,7-bisphosphate <=> Glycerone phosphate + D-Erythrose 4-phosphate (R01829, EC 4.1.2.13). Catalysed by fructose-bisphosphate aldolase, class II: SPs0237.
- Glycine => L-Serine. 5,10-Methylenetetrahydrofolate + Glycine + H2O <=> Tetrahydrofolate + L-Serine (R00945, EC 2.1.2.1). Catalysed by glycine hydroxymethyltransferase: SPs1002.
- Glycine => Ammonia. Glycine + Tetrahydrofolate + NAD+ <=> 5,10-Methylenetetrahydrofolate + Ammonia + CO2 + NADH + H+ (R01221, EC 1.4.1.27). Catalysed by dihydrolipoyl dehydrogenase: SPs1189.
- (S)-Malate <=> Pyruvate. (S)-Malate + NAD+ <=> Pyruvate + CO2 + NADH + H+ (R00214, EC 1.1.1.38). Catalysed by malate dehydrogenase (oxaloacetate-decarboxylating): SPs0971.
- Formate + Tetrahydrofolate => 10-Formyltetrahydrofolate. Tetrahydrofolate + Formate + ATP <=> ADP + Orthophosphate + 10-Formyltetrahydrofolate (R00943, EC 6.3.4.3). Catalysed by formate--tetrahydrofolate ligase: SPs1053, SPs1773.
- 10-Formyltetrahydrofolate => 5,10-Methenyltetrahydrofolate. 5,10-Methenyltetrahydrofolate + H2O <=> 10-Formyltetrahydrofolate + H+ (R01655, EC 3.5.4.9). Catalysed by methylenetetrahydrofolate dehydrogenase (NADP+) / methenyltetrahydrofolate cyclohydrolase: SPs0705; methenyltetrahydrofolate cyclohydrolase: SPs1772.
- 5,10-Methenyltetrahydrofolate => 5,10-Methylenetetrahydrofolate. 5,10-Methylenetetrahydrofolate + NADP+ <=> 5,10-Methenyltetrahydrofolate + NADPH (R01220, EC 1.5.1.5). Catalysed by methylenetetrahydrofolate dehydrogenase (NADP+) / methenyltetrahydrofolate cyclohydrolase: SPs0705.
- Dihydrolipoylprotein => Lipoylprotein. Dihydrolipoylprotein + NAD+ <=> Lipoylprotein + NADH + H+ (R03815, EC 1.8.1.4). Catalysed by dihydrolipoyl dehydrogenase: SPs1189.
- D-Ribose 5-phosphate <=> 5-Phospho-alpha-D-ribose 1-diphosphate. ATP + D-Ribose 5-phosphate <=> AMP + 5-Phospho-alpha-D-ribose 1-diphosphate (R01049, EC 2.7.6.1). Catalysed by ribose-phosphate pyrophosphokinase: SPs0016, SPs0983.
- Pyruvate => Acetyl-CoA. Pyruvate + CoA + NAD+ <=> Acetyl-CoA + CO2 + NADH + H+ (R00209, EC 1.2.1.104). Catalysed by pyruvate dehydrogenase E1 component subunit alpha: SPs1192; pyruvate dehydrogenase E1 component subunit beta: SPs1191; dihydrolipoyl dehydrogenase: SPs1189; pyruvate dehydrogenase E2 component (dihydrolipoyllysine-residue acetyltransferase): SPs1190.
- 2-Oxoglutarate => Succinyl-CoA. 2-Oxoglutarate + CoA + NAD+ <=> Succinyl-CoA + CO2 + NADH + H+ (R08549, EC 1.2.1.105). Catalysed by dihydrolipoyl dehydrogenase: SPs1189.
- alpha-D-Glucose 6-phosphate <=> beta-D-Fructose 6-phosphate (R02740, EC 5.3.1.9). Catalysed by glucose-6-phosphate isomerase: SPs0162.
- L-Serine => Ammonia + Pyruvate. L-Serine <=> Pyruvate + Ammonia (R00220, EC 4.3.1.17). Catalysed by L-serine dehydratase: SPs1837, SPs1838.
- Ammonia => Carbamoyl phosphate. ATP + Ammonia + HCO3- <=> ADP + Carbamoyl phosphate + H2O (R00150, EC 2.7.2.2). Catalysed by carbamate kinase: SPs0671.

The pathway described above: Carbon metabolism - Streptococcus pyogenes SSI-1 (serotype M3)
KEGG pathway sps01200
Class: Pathway map

Modules complete in this genome
- Cysteine biosynthesis, serine => cysteine (M00021)
- Glycolysis, core module involving three-carbon compounds (M00002)
- PRPP biosynthesis, ribose-5P => PRPP (M00005)
- Glycolysis (Embden-Meyerhof pathway), glucose => pyruvate (M00001)
- Pentose phosphate pathway, non-oxidative phase, fructose-6P => ribose-5P (M00007)
- Phosphate acetyltransferase-acetate kinase pathway, acetyl-CoA => acetate (M00579)
- Pyruvate oxidation, pyruvate => acetyl-CoA (M00307)
